Prokaryote_Universal (emmamglass/reconstructor): 5-methoxy-6-methylbenzimidazolyl adenosylcobamide biosynthesis from adenosylcobinamide-GDP
Organism: an organism or community that the file does not name
3 reactions.
The model file names no subsystems; reactions are grouped by the subsystem or pathway that their identifiers have in BiGG, VMH, KEGG or MetaCyc, so a group may be only a fragment of its pathway.

- Nicotinate ribonucleotide + 5-methoxy-6-methylbenzimidazole ⇌ H+ + Niacin + 5-methoxy-6-methylbenzimidazole ribotide phosphate in the cytosol. rxn42384_c, no gene assigned.
- Adenosylcobinamide-GDP + 5-methoxy-6-methylbenzimidazole ribotide phosphate ⇌ H+ + GMP + 5-methoxy-6-methylbenzimidazolyl cobamide 5'-phosphate in the cytosol. rxn42470_c (EC 2.7.8.26), no gene assigned.
- H2O + 5-methoxy-6-methylbenzimidazolyl cobamide 5'-phosphate ⇌ Phosphate + 5-methoxy-6-methylbenzimidazolyl cobamide in the cytosol. rxn45140_c, no gene assigned.